Genome-scale model of Yarrowia lipolytica W29 (yhong075-sketch/iyali26_gem): Lysine degradation
Organism: Yarrowia lipolytica
3 reactions and 3 genes.

1. 2-oxoadipate dehydrogenase, EC 1.3.8.6
   NAD + CoA + 2-oxoadipic acid + 2 H+_p+1 → NADH + CO2 + glutaryl-CoA  (mitochondria)
   Genes: COBRAProtein984

2. crotonyl-CoA hydratase, EC 4.2.1.17
   H2O + crotonoyl-CoA ⇌ (S)-3-hydroxybutanoyl-CoA  (mitochondria)
   Genes: YALI1_B14044g

3. (S)-3-Hydroxybutanoyl-CoA oxidoreductase, EC 1.1.1.35, 1.1.1.211, 1.1.1.178
   NAD + (S)-3-hydroxybutanoyl-CoA → NADH + acetoacetyl-CoA  (mitochondria)
   Genes: YALI1_C12024g

Genes: COBRAProtein984, YALI1_B14044g, YALI1_C12024g